One subsystem of bin_024 (David-Lee86/min-com-choc), a genome-scale metabolic model of an organism or community that the file does not name: 6 reactions and 4 genes.

1. Glutamate--tRNA ligase
   a tRNAglu + L-glutamate + ATP -> an L-glutamyl-[tRNAGlu] + diphosphate + AMP  (cytosol)
   Genes: (bin_024_contig76_1991_3238_-) or (bin_024_contig9_47432_48625_+)

2. GLUTRNAREDUCT-RXN
   an L-glutamyl-[tRNAGlu] + NADPH + H+ -> (S)-4-amino-5-oxopentanoate + NADP+ + a tRNAglu  (cytosol)

3. (S)-4-Amino-5-oxopentanoate 4,5-aminomutase
   (S)-4-amino-5-oxopentanoate -> 5-aminolevulinate  (cytosol)

4. 5-Aminolevulinate hydro-lyase(adding 5-aminolevulinate and
   2 5-aminolevulinate -> H+ + 2 H2O + porphobilinogen  (cytosol)

5. Porphobilinogen ammonia-lyase (polymerizing)
   4 porphobilinogen + H2O -> preuroporphyrinogen + 4 ammonium  (cytosol)
   Genes: (bin_024_contig73_15102_16151_+) or (bin_024_contig73_16154_16819_+)

6. Hydroxymethylbilane hydro-lyase(cyclizing)
   preuroporphyrinogen -> uroporphyrinogen-III + H2O  (cytosol)
   Genes: bin_024_contig73_16154_16819_+

Subsystem: tetrapyrrole biosynthesis I (from glutamate)